Mannose type O-glycan biosynthesis - Rhodococcus erythropolis BG43
KEGG pathway reb00515
Organism: Rhodococcus erythropolis BG43 (Prokaryotes > Bacteria > Actinomycetota > Rhodococcus)
Genes are placed on KEGG's reference pathway by orthology. The organism may not use every step.
Only part of this genome's gene assignments is listed here.
Class: Metabolism > Glycan biosynthesis and metabolism

## Reactions
- Dolichyl phosphate D-mannose + [Protein]-L-serine => (Man)1 (Ser/Thr)1. Dolichyl phosphate D-mannose + [Protein]-L-serine <=> Dolichyl phosphate + G13027 (R07620, EC 2.4.1.109). Catalysed by dolichyl-phosphate-mannose-protein mannosyltransferase: XU06_20670.
